Glycine, serine, alanine, and threonine metabolism in Enterococcus faecalis DS16
Subsystem of AGORA2 Enterococcus faecalis DS16, a genome-scale metabolic model of Enterococcus faecalis DS16, version 2.01. It holds 12 reactions and 11 genes.

reaction | equation | compartment | EC | gene rule | PMID
aspartate kinase, irreversible | L-aspartate + ATP -> 4-Phospho-L-aspartate + ADP | cytosol | - | 1158677.3.307.peg | -
aspartate-semialdehyde dehydrogenase | L-Aspartate 4-semialdehyde + NADP+ + phosphate <-> 4-Phospho-L-aspartate + H+ + NADPH | cytosol | 1.2.1.11 | 1158677.3.999_2.peg | -
glycine cleavage complex | S-Aminomethyldihydrolipoylprotein + 5,6,7,8-Tetrahydrofolate -> Dihydrolipolprotein + 5,10-Methylenetetrahydrofolate + Ammonium | cytosol | 2.1.2.10 | unknown gene and UOC_RS13770 | -
glycine-cleavage complex | Dihydrolipolprotein + NAD+ -> H+ + Lipoylprotein + NADH | cytosol | 1.8.1.4 | (unknown gene and UOC_RS13770) or (unknown gene and UOC_RS13770 and unknown gene) | -
Glycine Hydroxymethyltransferase, Reversible | L-serine + 5,6,7,8-Tetrahydrofolate <-> Glycine + H2O + 5,10-Methylenetetrahydrofolate | cytosol | 2.1.2.1 | 1158677.3.1999.peg | -
homoserine dehydrogenase (NADH) | L-homoserine + NAD+ <-> L-Aspartate 4-semialdehyde + H+ + NADH | cytosol | 1.1.1.3 | 1158677.3.1918.peg | -
homoserine dehydrogenase (NADPH) | L-homoserine + NADP+ <-> L-Aspartate 4-semialdehyde + H+ + NADPH | cytosol | 1.1.1.3 | 1158677.3.1918.peg | -
homoserine kinase | ATP + L-homoserine -> ADP + H+ + O-phosphonato-L-homoserine(2-) | cytosol | 2.7.1.39 | 1158677.3.1916_6.peg | -
Threonine Synthase | H2O + O-phosphonato-L-homoserine(2-) -> phosphate + L-threonine | cytosol | 4.2.3.1 | 1158677.3.1917.peg | -
L-Threonine Deaminase | L-threonine -> 2-Oxobutanoate + Ammonium | cytosol | 4.3.1.19 | 1158677.3.2025_1.peg | -
3-Phospho-D-glycerateNAD+ 2-oxidoreductase | 3-Phospho-D-glycerate + NAD+ <-> 3-phosphonatooxypyruvate(3-) + H+ + NADH | cytosol | 1.1.1.95 | 1158677.3.2276.peg or 1158677.3.2538.peg | -
serine-pyruvate aminotransferase | Pyruvate + L-serine <-> L-alanine + 3-hydroxypyruvate | cytosol | 2.6.1.51 | UOC_RS15900 and UOC_RS15900 | -